One subsystem of halo_metacycmodel_100 (Halo-GEM), a genome-scale metabolic model of an organism that the file does not name: 3 reactions and 3 genes.

1. xylono-1,5-lactonase
   D-xylono-1,5-lactone + H2O => D-xylonate + H+  (system)
   Genes: TD01GL002086
   Evidence: PMID 19584053

2. D-xylonate dehydratase, EC 4.2.1.82
   D-xylonate => 2-dehydro-3-deoxy-D-arabinonate + H2O  (system)
   Genes: TD01GL002089

3. alpha-ketoglutaric semialdehyde dehydrogenase;2,5-dioxovalerate dehydrogenase;alpha-ketoglutarate semialdehyde dehydrogenase;2,5-dioxopentanoate dehydrogenase, EC 1.2.1.26
   2,5-dioxopentanoate + NADP+ + H2O => 2-oxoglutarate + NADPH + 2 H+  (system)
   Genes: TD01GL000866

Genes: TD01GL002086, TD01GL000866, TD01GL002089

Subsystem: D-xylose degradation III